AGORA2 Staphylococcus lugdunensis VCU139: Glutathione metabolism
Organism: Staphylococcus lugdunensis VCU139
6 reactions and 10 genes.

- L-3-Cyanoalanine + L-glutamate + H+ <=> gamma-Glutamyl-beta-cyanoalanine + H2O in the cytosol. (5-Glutamyl)-peptide:amino-acid 5-glutamyltransferase (EC 2.3.2.2), encoded by AL499_RS08930. MetaNetX MNXR74185.
- L-3-Cyanoalanine + L-glutamate + 2 H+ => gamma-Glutamyl-3-aminopropiononitrile + CO2 + H2O in the cytosol. (5-Glutamyl)-peptide:amino-acid 5-glutamyltransferase (EC 2.3.2.2), encoded by AL499_RS08930. MetaNetX MNXR79647.
- L-cysteinylglycine + H2O => L-cysteine + Glycine in the cytosol. Alanyl Aminopeptidase (Cys-Gly) (EC 3.4.11.1, 3.4.11.2, 3.4.11.23, 3.4.13.-, 3.4.13.18), encoded by SEVCU139_RS08130 or SEVCU139_RS00995 or SEVCU139_RS00895. Rhea 28786; KEGG R00899; MetaNetX MNXR95828.
- L-cysteinylglycine + L-glutamate => Reduced glutathione + H2O in the cytosol. Gamma-glutamyltransferase (EC 2.3.2.2), encoded by AL499_RS08930. MetaNetX MNXR31648.
- CoA + Reduced glutathione + NADP+ <=> CoA-glutathione + NADPH in the cytosol. glutathione:NADP+ oxidoreductase (CoA-acylating), encoded by SEVCU139_RS11905 or AL499_RS03775.
- N1,N8-Bis(glutathionyl)spermidine + Hydroperoxide <=> H2O + ROH + Trypanothione disulfide in the cytosol. trypanothione:hydroperoxide oxidoreductase, encoded by ahpC or bcp or AL499_RS04360 or AL499_RS00420.

Genes: AL499_RS08930, SEVCU139_RS08130, SEVCU139_RS00995, SEVCU139_RS00895, SEVCU139_RS11905, AL499_RS03775, ahpC, bcp, AL499_RS04360, AL499_RS00420